Pathway: Bacterial secretion system - Paenibacillus sp. FSL P4-0081
KEGG pathway paen03070
Organism: Paenibacillus sp. FSL P4-0081 (Prokaryotes > Bacteria > Bacilli > Paenibacillus)
The steps and any description are KEGG's general ones. This genome's genes are matched to them by orthology.
Class: Environmental Information Processing > Membrane transport

[Genes]
- P40081_29860: hypothetical protein [K03072]
- P40081_34260: preprotein translocase subunit SecE [K03073]
- P40081_00930: preprotein translocase subunit SecG [K03075]
- P40081_34070: preprotein translocase subunit SecY [K03076]
- P40081_29890: preprotein translocase subunit YajC [K03210]
- P40081_37505: membrane protein [K03217]
- secA (P40081_34850): preprotein translocase subunit SecA [K03070; EC 7.4.2.8]
- P40081_16910: preprotein translocase subunit SecA [K03070; EC 7.4.2.8]
- P40081_17175: cell division protein FtsY [K03110]
- P40081_22060: signal recognition particle [K03106; EC 3.6.5.4]
- P40081_06160: translocase [K03116]
- P40081_06165: preprotein translocase subunit TatC [K03118]
